# Cardiolipin Biosynthesis CL(i-14:0/a-15:0/i-22:0/i-15:0) (SMP0061452, PW062404)

Organism: Homo sapiens
Category: Disease

## Summary
Cardiolipin (CL) is an important component of the inner mitochondrial membrane where it constitutes about 20% of the total lipid composition. It is essential for the optimal function of numerous enzymes that are involved in mitochondrial energy metabolism. (Wikipedia) Cardiolipin biosynthesis occurs mainly in the mitochondria, but there also exists an alternative synthesis route for CDP-diacylglycerol that takes place in the endoplasmic reticulum. This second route may supplement this pathway. All membrane-localized enzymes are coloured dark green in the image. First, dihydroxyacetone phosphate (or glycerone phosphate) from glycolysis is used by the cytosolic enzyme glycerol-3-phosphate dehydrogenase [NAD(+)] to synthesize sn-glycerol 3-phosphate. Second, the mitochondrial outer membrane enzyme glycerol-3-phosphate acyltransferase esterifies an acyl-group to the sn-1 position of sn-glycerol 3-phosphate to form 1-acyl-sn-glycerol 3-phosphate (lysophosphatidic acid or LPA). Third, the enzyme 1-acyl-sn-glycerol-3-phosphate acyltransferase converts LPA into phosphatidic acid (PA or 1,2-diacyl-sn-glycerol 3-phosphate) by esterifying an acyl-group to the sn-2 position of the glycerol backbone. PA is then transferred to the inner mitochondrial membrane to continue cardiolipin synthesis. Fourth, magnesium-dependent phosphatidate cytidylyltransferase catalyzes the conversion of PA into CDP-diacylglycerol. Fifth, CDP-diacylglycerol--glycerol-3-phosphate 3-phosphatidyltransferase synthesizes phosphatidylglycerophosphate (PGP). Sixth, phosphatidylglycerophosphatase and protein-tyrosine phosphatase dephosphorylates PGP to form phosphatidylglycerol (PG). Last, cardiolipin synthase catalyzes the synthesis of cardiolipin by transferring a phosphatidyl group from a second CDP-diacylglycerol to PG. It requires a divalent metal cation cofactor. Newly synthesized cardiolipins undergo remodeling, a process carried out by the enzyme tafazzin. A mutated tafazzin gene disrupts this post-synthetic remodeling and causes Barth syndrome (BTHS), an X-linked human disease (PMID: 16973164). BTHS patients seem to lack acyl specificity and consequently, many potential cardiolipin species can exist (PMID: 16226238).

## Reactions
1. NADH + Dihydroxyacetone phosphate + Hydrogen Ion => NAD + Glycerol 3-phosphate; catalyst: Glycerol-3-phosphate dehydrogenase [NAD(+)], cytoplasmic (GPD1)
2. Isotetradecanoyl-CoA + Glycerol 3-phosphate => Coenzyme A + LPA(i-14:0/0:0); catalyst: Glycerol-3-phosphate acyltransferase 1, mitochondrial (GPAM)
3. LPA(i-14:0/0:0) + Anteisopentadecanoyl-CoA => Coenzyme A + PA(i-14:0/a-15:0); catalyst: 1-acyl-sn-glycerol-3-phosphate acyltransferase epsilon (AGPAT5)
4. Cytidine triphosphate + PA(i-14:0/a-15:0) => CDP-DG(i-14:0/a-15:0) + Pyrophosphate; catalyst: Phosphatidate cytidylyltransferase 2 (CDS2); EC 2.7.7.41
5. CDP-DG(i-14:0/a-15:0) + Glycerol 3-phosphate => Cytidine monophosphate + PGP(i-14:0/a-15:0); catalyst: CDP-diacylglycerol--glycerol-3-phosphate 3-phosphatidyltransferase, mitochondrial (PGS1); EC 2.7.8.5
6. Water + PGP(i-14:0/a-15:0) => PG(i-14:0/a-15:0) + Phosphate; catalyst: Phosphatidylglycerophosphatase and protein-tyrosine phosphatase 1 (PTPMT1)
7. CDP-DG(i-22:0/i-15:0) + PG(i-14:0/a-15:0) => CL(i-14:0/a-15:0/i-22:0/i-15:0) + Cytidine monophosphate; catalyst: Cardiolipin synthase (CRLS1)

## Linked pathways
Glycolysis via Dihydroxyacetone phosphate

## Proteins
Phosphatidate cytidylyltransferase 2 (CDS2, O95674); Cardiolipin synthase (CRLS1, Q9UJA2); CDP-diacylglycerol--glycerol-3-phosphate 3-phosphatidyltransferase, mitochondrial (PGS1, Q32NB8); Glycerol-3-phosphate acyltransferase 1, mitochondrial (GPAM, Q9HCL2); Glycerol-3-phosphate dehydrogenase [NAD(+)], cytoplasmic (GPD1, P21695); Phosphatidylglycerophosphatase and protein-tyrosine phosphatase 1 (PTPMT1, Q8WUK0); 1-acyl-sn-glycerol-3-phosphate acyltransferase epsilon (AGPAT5, Q9NUQ2)

## Metabolites
Anteisopentadecanoyl-CoA; CDP-DG(i-14:0/a-15:0); CDP-DG(i-22:0/i-15:0); CL(i-14:0/a-15:0/i-22:0/i-15:0); Coenzyme A; Cytidine monophosphate; Cytidine triphosphate; Dihydroxyacetone phosphate; Glycerol 3-phosphate; Hydrogen Ion; Isotetradecanoyl-CoA; LPA(i-14:0/0:0); NAD; NADH; PA(i-14:0/a-15:0); PG(i-14:0/a-15:0); PGP(i-14:0/a-15:0); Phosphate; Pyrophosphate; Water

## References
PMID 16678169, PMID 21173190, PMID 22409430, PMID 18238778, PMID 16460752, PMID 24549054, PMID 7772607, PMID 14702039, PMID 17974005